One subsystem of KBase model GCF_000284295.1, a genome-scale metabolic model of Actinoplanes missouriensis 431: 3 reactions and 1 gene.
The model file names no subsystems; reactions are grouped by the subsystem or pathway that their identifiers have in BiGG, VMH, KEGG or MetaCyc, so a group may be only a fragment of its pathway.

1. Geranylgeranyl-diphosphate:geranylgeranyl-diphosphate geranylgeranyltransferase, EC 2.5.1.32, 2.5.1.99
   2 Geranylgeranyl diphosphate → PPi + H+ + Prephytoene diphosphate  (cytosol)
   Genes: AMIS_RS00760
   KEGG R02065

2. prephytoene diphosphate:geranylgeranyl-diphosphate geranylgeranyltransferase, EC 2.5.1.32
   Prephytoene diphosphate → PPi + H+ + 15-cis-Phytoene  (cytosol)
   Genes: AMIS_RS00760
   KEGG R04218

3. prephytoene diphosphate:geranylgeranyl-diphosphate geranylgeranyltransferase, EC 2.5.1.32
   Prephytoene diphosphate → PPi + H+ + Phytoene  (cytosol)
   Genes: AMIS_RS00760
   KEGG R07270

Subsystem: Carotenoid biosynthesis